Primary bile acid biosynthesis in Lacticaseibacillus paracasei subsp. tolerans Lpl14
Subsystem of Lactobacillus paracasei subsp. tolerans Lpl14 (Tjmoutinho/Lactobacillus), a genome-scale metabolic model of Lacticaseibacillus paracasei subsp. tolerans Lpl14. It holds 6 reactions and 3 genes.
The model file names no subsystems; reactions are grouped by the subsystem or pathway that their identifiers have in BiGG, VMH, KEGG or MetaCyc, so a group may be only a fragment of its pathway.

1. chenodeoxycholoyltaurine amidohydrolase (rxn02796_c), EC 3.5.1.24, 3.5.1.74
   H2O + Taurochenodeoxycholate <-> Taurine + Chenodiol  (cytosol)
   Genes: 1256229_._3_._peg_._1848 or 1256229_._3_._peg_._460

2. Taurocholate amidohydrolase (rxn02015_c), EC 3.5.1.24
   H2O + Taurocholate <-> Taurine + Cholate  (cytosol)
   Genes: 1256229_._3_._peg_._1848 or 1256229_._3_._peg_._460

3. Glycocholate amidohydrolase (rxn04068_c), EC 3.5.1.24
   H2O + Glycocholate <-> Glycine + Cholate  (cytosol)
   Genes: 1256229_._3_._peg_._1848 or 1256229_._3_._peg_._460

4. Glycochenodeoxycholate amidohydrolase (rxn02795_c), EC 3.5.1.24
   H2O + Glycochenodeoxycholate <-> Glycine + Chenodiol  (cytosol)
   Genes: 1256229_._3_._peg_._1848 or 1256229_._3_._peg_._460

5. 3alpha,7alpha,12alpha-trihydroxy-5beta-cholanoyl-CoA:propanoyl-CoA C-acyltransferase (rxn02639_c), EC 2.3.1.176
   Propionyl-CoA + Choloyl-CoA <-> CoA + 3alpha,7alpha,12alpha-Trihydroxy-5beta-24-oxocholestanoyl-CoA  (cytosol)
   Genes: 1256229_._3_._peg_._94

6. Propanoyl-CoA:acetyl-CoA C-acyltransferase (rxn14138_c), EC 2.3.1.176
   Propionyl-CoA + Chenodeoxycholoyl-CoA <-> CoA + 3alpha,7alpha-Dihydroxy-5beta-24-oxocholestanoyl-CoA  (cytosol)
   Genes: 1256229_._3_._peg_._94

Genes: 1256229_._3_._peg_._1848, 1256229_._3_._peg_._460, 1256229_._3_._peg_._94